Exchange and demand reactions in Gemella sanguinis
Subsystem of 84135.0 (lanl/friendlyNets), a genome-scale metabolic model of Gemella sanguinis. It holds 88 reactions.

Boundary reactions, extracellular space, both ways: H+; L-methionine R-oxide; Pb; L-alanylglycine; ala-L-Thr-L; ala-L-glu-L; Salicin; Cd2+; GLUM; D-Fructose; L-Glutamate; Na+; Cu2+; Glycerol-3-phosphate; D-Mannitol; Cys-Gly; Maltose; K+; Glycerol; Gly-Met; Phosphate; L-Methionine; Zn2+; fe3; ala-L-asp-L; Sucrose; Dulcose; Gly-Phe; Spermidine; PAN; D-Methionine; L-Aspartate; N-Acetyl-D-glucosamine; L-Alanine; Gly-Cys; Ursin; Putrescine; Gly-Gln; Riboflavin; Phenylpropanoate; Sorbitol; D-Alanine; D-Mannose; Fe2+; L-Lactate; L-Lysine; Formate; Gly-Tyr; Mn2+; Co2+; L-Methionine S-oxide; Hg2+; Ala-Leu; gly-asp-L; D-Glucose; TRHL; HYXN; gly-pro-L; Mg; Sulfate; Gly-Leu; gly-glu-L; Ala-Gln; Uracil; met-L-ala-L; gly-asn-L; Ala-His; Thiamin; Ala-Ala; Cl-; H2O; O2; CO2; Enterobactin; Fe-enterochlin.

Boundary reactions, cytosol, leaves the system: Biomass; glycogen(n-1); S-Adenosyl-4-methylthio-2-oxobutanoate.

Boundary reactions, extracellular space, enters the system: Folate; Chorismate; L-Tryptophan; Ca2+; 8-Amino-7-oxononanoate; Heme; L-Isoleucine; L-Arginine; 1,2-Diacyl-sn-glycerol dioctadecanoyl.

Boundary reactions, extracellular space, leaves the system: 7-8-Diaminononanoate.